Methane metabolism in Porphyromonas cangingivalis
Subsystem of 36874.15 (emmamglass/ProbioticsAndWomensHealth), a genome-scale metabolic model of Porphyromonas cangingivalis. It holds 8 reactions and 7 genes.
The model file names no subsystems; reactions are grouped by the subsystem or pathway that their identifiers have in BiGG, VMH, KEGG or MetaCyc, so a group may be only a fragment of its pathway.
Gene identifiers with a prefix, such as dov:DSCO28_60770, appear to be sequence matches in KEGG and can belong to other species.

1. Formate dehydrogenase (NADP+) (rxn33750_c), EC 1.17.1.10, 1.2.1.43
   NADP + Formate => NADPH + CO2  (cytosol)
   Genes: dov:DSCO28_60770

2. Fructose-Bisphosphate Aldolase, Putative (rxn31335_c), EC 4.1.2.13
   Glycerone-phosphate + Glyceraldehyde3-phosphate <=> D-fructose-1,6-bisphosphate  (cytosol)
   Genes: pcag:NCTC12856_00428

3. Phosphofructokinase (rxn34257_c), EC 2.7.1.11
   D-fructose-6-phosphate + ATP <=> D-fructose-1,6-bisphosphate + ADP + H+  (cytosol)
   Genes: pcag:NCTC12856_00946

4. Fructose-1,6-Bisphosphatase, Putative / D-Fructose-1,6-Bisphosphate 1-Phosphohydrolase, Putative / Fbpase, Putative (rxn31218_c), EC 3.1.3.11
   H2O + D-fructose-1,6-bisphosphate <=> Phosphate + D-fructose-6-phosphate  (cytosol)
   Genes: pcag:NCTC12856_00979

5. 5,10-methylenetetrahydromethanopterin:glycine hydroxymethyltransferase (rxn15964_c), EC 2.1.2.-, 2.1.2.1
   H4MPT + L-Serine <=> 5,10-Methylenetetrahydromethanopterin + H2O + Glycine  (cytosol)
   Genes: pcag:NCTC12856_01313

6. (R)-2-phospho-3-sulfolactate phosphohydrolase (rxn04036_c), EC 3.1.3.71
   (2R)-Phosphosulfolactate + H2O => (2R)-3-Sulfolactate + Phosphate  (cytosol)
   Genes: pcag:NCTC12856_00862

7. L-glutamate:coenzyme F420-0 ligase (GDP-forming) (rxn16236_c), EC 6.3.2.31
   10-[(2S,3S,4R)-5-{[(1S)-1-carboxylatoethyl phosphonato]oxy}-2,3,4-trihydroxypentyl]-8-hydroxy- 2,4-dioxo-2H,3H,4H,10H-pyrimido[4,5-b]quinolin-3-ide + L-Glutamate + GTP => Coenzyme F420-1 + Phosphate + GDP + H+  (cytosol)
   Genes: nfr:ERS450000_05308

8. L-glutamate:coenzyme F420-1 ligase (GDP-forming) (rxn16237_c), EC 6.3.2.34
   Coenzyme F420-1 + L-Glutamate + GTP => Coenzyme F420 + Phosphate + GDP + H+  (cytosol)
   Genes: nfr:ERS450000_05308